Cardiolipin Biosynthesis CL(15:0/18:0/i-21:0/25:0) (SMP0662409)

Organism: Rattus norvegicus
Category: Metabolite Pathway / Metabolic
Propagated by homology from SMP0221893

Description
Cardiolipin (CL) is an important component of the inner mitochondrial membrane where it constitutes about 20% of the total lipid composition. It is essential for the optimal function of numerous enzymes that are involved in mitochondrial energy metabolism (Wikipedia). Cardiolipin biosynthesis occurs mainly in the mitochondria, but there also exists an alternative synthesis route for CDP-diacylglycerol that takes place in the endoplasmic reticulum. This second route may supplement this pathway. All membrane-localized enzymes are coloured dark green in the image. First, dihydroxyacetone phosphate (or glycerone phosphate) from glycolysis is used by the cytosolic enzyme glycerol-3-phosphate dehydrogenase [NAD(+)] to synthesize sn-glycerol 3-phosphate. Second, the mitochondrial outer membrane enzyme glycerol-3-phosphate acyltransferase esterifies an acyl-group to the sn-1 position of sn-glycerol 3-phosphate to form 1-acyl-sn-glycerol 3-phosphate (lysophosphatidic acid or LPA). Third, the enzyme 1-acyl-sn-glycerol-3-phosphate acyltransferase converts LPA into phosphatidic acid (PA or 1,2-diacyl-sn-glycerol 3-phosphate) by esterifying an acyl-group to the sn-2 position of the glycerol backbone. PA is then transferred to the inner mitochondrial membrane to continue cardiolipin synthesis. Fourth, magnesium-dependent phosphatidate cytidylyltransferase catalyzes the conversion of PA into CDP-diacylglycerol. Fifth, CDP-diacylglycerol--glycerol-3-phosphate 3-phosphatidyltransferase synthesizes phosphatidylglycerophosphate (PGP). Sixth, phosphatidylglycerophosphatase and protein-tyrosine phosphatase dephosphorylates PGP to form phosphatidylglycerol (PG). Last, cardiolipin synthase catalyzes the synthesis of cardiolipin by transferring a phosphatidyl group from a second CDP-diacylglycerol to PG. It requires a divalent metal cation cofactor.

References
PMID 15057822, PMID 22673903, PMID 15489334, PMID 15632090